One subsystem of Path2Models BMID000000140553, a genome-scale metabolic model of Bacillus megaterium (strain ATCC 12872 / QMB1551): 26 reactions and 45 genes.
The model assigns no subsystems; reactions are grouped by the KEGG pathway of their KEGG reaction, so a group may be only a fragment of its pathway. Arrows are two-way because the pipeline did not curate directions.

1. alpha-D-Glucose 6-phosphate ketol-isomerase, EC 5.3.1.9
   beta-D-fructofuranose 6-phosphate(2-) <-> alpha-D-glucose 6-phosphate(2-)  (intracellular)
   Genes: BMQ_4937 or MetaCyc_GHSY_4937_MONOMER

2. alpha-D-Glucose 1-phosphate 1,6-phosphomutase, EC 5.4.2.10, 5.4.2.2, 5.4.2.5, 5.4.2.6, 5.4.2.8
   alpha-D-glucose 6-phosphate(2-) <-> alpha-D-glucose 1-phosphate(2-)  (intracellular)
   Genes: BMQ_0533 or MetaCyc_GHSY_533_MONOMER

3. UTP:alpha-D-glucose-1-phosphate uridylyltransferase, EC 2.7.7.9
   H(+) + diphosphate(3-) + UDP-D-glucose(2-) <-> H(+) + UTP (3-) + alpha-D-glucose 1-phosphate(2-)  (intracellular)
   Genes: BMQ_1131 or BMQ_2117 or BMQ_5130 or MetaCyc_GHSY_1116_MONOMER or MetaCyc_GHSY_1131_MONOMER or MetaCyc_GHSY_1500_MONOMER or MetaCyc_GHSY_2117_MONOMER or MetaCyc_GHSY_5130_MONOMER

4. ATP:alpha-D-glucose-1-phosphate adenylyltransferase, EC 2.7.7.27
   H(+) + ATP + alpha-D-glucose 1-phosphate(2-) <-> diphosphate(3-) + ADP-D-glucose  (intracellular)
   Genes: BMQ_4897 or BMQ_4898 or MetaCyc_GHSY_4897_MONOMER or MetaCyc_GHSY_4898_MONOMER

5. ADP-glucose:1,4-alpha-D-glucan 4-alpha-D-glucosyltransferase, EC 2.4.1.21
   linear maltodextrin + ADP <-> ADP-D-glucose + linear maltodextrin  (intracellular)
   Genes: BMQ_4896

6. 1,4-alpha-D-Glucan:1,4-alpha-D-glucan 6-alpha-D-(1,4-alpha-D-glucano)-transferase, EC 2.4.1.18
   linear maltodextrin <-> starch  (intracellular)
   Genes: BMQ_4899

7. 1,4-alpha-D-Glucan glucanohydrolase, EC 3.2.1.1
   starch <-> starch + H2O  (intracellular)
   Genes: BMQ_5241

8. 1,4-alpha-D-Glucan:orthophosphate alpha-D-glucosyltransferase, EC 2.4.1.1
   linear maltodextrin + alpha-D-glucose 1-phosphate(2-) <-> starch + phosphate  (intracellular)
   Genes: BMQ_4895

9. 1,4-alpha-D-Glucan glucohydrolase, EC 3.2.1.10, 3.2.1.3
   starch + H2O <-> starch + alpha-D-glucose  (intracellular)
   Genes: BMQ_1439

10. ATP:alpha-D-glucose 6-phosphotransferase, EC 2.7.1.1, 2.7.1.2
   H(+) + alpha-D-glucose 6-phosphate(2-) + ADP <-> ATP + alpha-D-glucose  (intracellular)
   Genes: BMQ_4501

11. sucrose alpha-glucohydrolase, EC 3.2.1.20, 3.2.1.21, 3.2.1.22, 3.2.1.26, 3.2.1.48
   sucrose + H2O <-> beta-D-fructofuranose + alpha-D-glucose  (intracellular)
   Genes: BMQ_3426 or BMQ_3646 or BMQ_1584 or BMQ_3860 or MetaCyc_GHSY_1584_MONOMER or MetaCyc_GHSY_3860_MONOMER

12. maltose glucohydrolase, EC 3.2.1.20
   maltose + H2O <-> 2 alpha-D-glucose  (intracellular)
   Genes: BMQ_3426 or BMQ_3646

13. Isomaltose 6-alpha-D-glucanohydrolase, EC 3.2.1.10, 3.2.1.21
   H2O + isomaltose <-> D-glucopyranose + alpha-D-glucose  (intracellular)
   Genes: BMQ_1439 or MetaCyc_GHSY_1439_MONOMER

14. alpha-D-Glucose 6-phosphate phosphohydrolase, EC 3.1.3.9
   H2O + alpha-D-glucose 6-phosphate(2-) <-> phosphate + alpha-D-glucose  (intracellular)
   Genes: BMQ_4501

15. alpha,alpha-Trehalose-6-phosphate phosphoglucohydrolase, EC 3.2.1.122, 3.2.1.93
   H2O + alpha,alpha-trehalose 6-phosphate(2-) <-> D-glucopyranose + beta-D-glucose 6-phosphate(2-)  (intracellular)
   Genes: BMQ_0957

16. beta-D-Glucose 1-phosphate 1,6-phosphomutase, EC 5.4.2.6
   beta-D-glucose 1-phosphate(2-) <-> beta-D-glucose 6-phosphate(2-)  (intracellular)
   Genes: BMQ_5217 or MetaCyc_GHSY_5217_MONOMER

17. Sucrose:2,1-beta-D-fructan 1-beta-D-fructosyltransferase, EC 2.4.1.10
   sucrose + Levan <-> D-glucopyranose + Levan  (intracellular)
   Genes: BMQ_1554 or BMQ_1586

18. 2,6-beta-D-Fructan fructanohydrolase, EC 3.2.1.65
   H2O + Levan <-> Levan  (intracellular)
   Genes: BMQ_1555 or BMQ_1592

19. 1,4-alpha-D-Glucan:1,4-alpha-D-glucan 4-alpha-D-glycosyltransferase, EC 2.4.1.25
   maltose <-> D-glucopyranose + linear maltodextrin  (intracellular)
   Genes: BMQ_3426 or BMQ_3646

20. ATP:D-fructose 6-phosphotransferase, EC 2.7.1.1, 2.7.1.4
   H(+) + ADP + beta-D-fructofuranose 6-phosphate(2-) <-> beta-D-fructofuranose + ATP  (intracellular)
   Genes: BMQ_1157 or BMQ_2084

21. Sucrose 6-phosphate fructohydrolase, EC 3.2.1.26, 3.2.1.-
   H2O + Sucrose 6-phosphate <-> beta-D-fructofuranose + alpha-D-glucose 6-phosphate(2-)  (intracellular)
   Genes: BMQ_1584 or BMQ_3860

22. UDP-glucose:NAD+ 6-oxidoreductase, EC 1.1.1.22
   H2O + UDP-D-glucose(2-) + 2 NAD(+) <-> 3 H(+) + 2 NADH(2-) + UDP-alpha-D-glucuronate(3-)  (intracellular)
   Genes: BMQ_1118 or MetaCyc_GHSY_1118_MONOMER

23. protein-Npi-phospho-L-histidine:sugar phosphotransferase, EC 2.7.1.69
   2 H(+) + Sucrose 6-phosphate + Protein histidine <-> sucrose + Protein N(pi)-phospho-L-histidine  (intracellular)
   Genes: BMQ_0882 or BMQ_4017

24. R02780, EC 2.7.1.69
   2 H(+) + alpha,alpha-trehalose 6-phosphate(2-) + Protein histidine <-> alpha,alpha-trehalose + Protein N(pi)-phospho-L-histidine  (intracellular)
   Genes: BMQ_0956 or BMQ_4019

25. Protein-N(pai)-phosphohistidine:sugar N(pai)-phosphotransferase, EC 2.7.1.69
   2 H(+) + maltose 6'-phosphate(2-) + Protein histidine <-> maltose + Protein N(pi)-phospho-L-histidine  (intracellular)
   Genes: BMQ_4019

26. 1,4-(1,3;1,4)-beta-D-Glucan 4-glucanohydrolase, EC 3.2.1.4, 3.2.1.91
   H2O + Cellulose <-> cellobiose + Cellulose  (intracellular)
   Genes: BMQ_4746

Subsystem: Starch and sucrose metabolism